One subsystem of iPfu, Genome-scale metabolic model of Pyrococcus furiosus Strain DSM 3638 (zhanglab/GEM-iPfu), a genome-scale metabolic model of an organism or community that the file does not name: 21 reactions and 17 genes.

reaction | equation | compartment | EC | gene rule | PMID
ATP:FMN adenylyltransferase | ATP + FMN -> Diphosphate + Flavin adenine dinucleotide oxidized (FAD) | cytosol | 2.7.7.2 | PF1116 | -
Glycerone phosphate phosphohydrolase | H2O + Dihydroxyacetone phosphate (DHAP) <-> Phosphate + Dihydroxyacetone | cytosol | 3.1.3.1, 3.1.3.2 | PF1004 | -
5-amino-1-(5-phospho-D-ribosyl)imidazole formate-lyase (decarboxylating, 4-amino-2-methyl-5-phosphomethylpyrimidine-forming) | S-Adenosyl-L-methionine (SAM) + 5-amino-1-(5-phospho-D-ribosyl)imidazole -> Formate (For) + L-Methionine (Met-L) + CO + 4-Amino-2-methyl-5-phosphomethylpyrimidine + 5'-Deoxyadenosine | cytosol | 4.1.99.17 | PF1531 | 18953358, 24014032
2-Amino-4-hydroxy-6-(erythro-1,2,3-trihydroxypropyl) dihydropteridine triphosphate phosphohydrolase (alkaline optimum) | 3 H2O + 7,8-Dihydroneopterin 3'-triphosphate (H2NTP) <-> 3 Phosphate + 7,8-Dihydroneopterin (H2Neo) | cytosol | 3.1.3.1 | PF1004 | -
O-Phospho-4-hydroxy-L-threonine:2-oxoglutarate aminotransferase | 2-Oxoglutarate (Akg) + O-Phospho-4-hydroxy-L-threonine <-> L-Glutamic acid (Glu-L) + 2-Oxo-3-hydroxy-4-phosphobutanoate | cytosol | 2.6.1.52 | PF1472 | 17071763
adenosylcobyric acid synthase (glutamine-hydrolysing) | 4 H2O + 4 ATP + 4 L-Glutamine (Gln-L) + Adenosyl cobyrinate diamide <-> 4 ADP + 4 Phosphate + 4 L-Glutamic acid (Glu-L) + adenosyl-cobyric acid | cytosol | 6.3.5.10 | PF0301 | -
Thiamine thiazole synthase | NAD + L-Glycine (Gly-L) + Hydrogen sulfide <-> 3 H2O + Proton (H+) + Nicotinamide + ADP-5-ethyl-4-methylthiazole-2-carboxylate | cytosol | 2.4.2.59 | PF1530 | -
ATP:cob(I)yrinic acid-a,c-diamide Cobeta-adenosyltransferase | ATP + Proton (H+) + Cob(I)yrinate a,c diamide <-> Inorganic triphosphate + Adenosyl cobyrinate diamide | cytosol | 2.5.1.17 | PF2038 | -
ATP:cobinamide Cobeta-adenosyltransferase | ATP + Proton (H+) + Cobinamide <-> Inorganic triphosphate + Adenosyl cobinamide | cytosol | 2.5.1.17 | PF2038 | -
cob(I)alamin-HBI adenosyltransferase | ATP + Proton (H+) + Cob(I)alamin-HBI <-> Inorganic triphosphate + Adenosylcobalamin-HBI | cytosol | - | PF2038 | -
Adenosylcobalamin 5-phosphate synthase | Adenosine-GDP-cobinamide + N1-(alpha-D-ribosyl)-5-hydroxybenzimidazole <-> Proton (H+) + GMP + Adenosylcobalamin-HBI | cytosol | - | PF0299 | 9012808
Nicotinate-nucleotide 5-hydroxybenzimidazole phosphoribosyltransferase | Nicotinate D-ribonucleotide + 5-hydroxybenzimidazole <-> Proton (H+) + Nicotinate + N1-(5-Phospho-alpha-D-ribosyl)-5-hydroxybenzimidazole | cytosol | - | PF0303 | -
alpha-ribazole 5-phosphate phosphatase | H2O + N1-(5-Phospho-alpha-D-ribosyl)-5-hydroxybenzimidazole <-> Phosphate + N1-(alpha-D-ribosyl)-5-hydroxybenzimidazole | cytosol | - | PF0294 | -
adenosylcobinamide amidohydrolase | H2O + Adenosyl cobinamide -> (R)-1-Aminopropan-2-ol + adenosyl-cobyric acid | cytosol | 3.5.1.90 | PF0305 | -
nudix hydrolase (no gene) | H2O + ADP-5-ethyl-4-methylthiazole-2-carboxylate <-> AMP + 2-(2-Carboxy-4-methylthiazol-5-yl)ethyl phosphate | cytosol | - | - | -
aminopropanol phosphorylase | ATP + 1-Aminopropan-2-ol <-> ADP + D-1-Aminopropan-2-ol O-phosphate | cytosol | - | PF0294 | -
thiazole phosphate synthesis | ATP + L-Tyrosine (Tyr-L) + L-Cysteine (Cys-L) + 1-deoxy-D-xylulose 5-phosphate <-> H2O + CO2 + Diphosphate + AMP + L-Alanine (Ala-L) + 4-Methyl-5-(2-phosphoethyl)-thiazole + 4-Hydroxy-benzyl alcohol | cytosol | - | PF1487 and PF0009 and PF0164 | -
Thiamin diphosphate phosphohydrolase | H2O + Thiamine diphosphate <-> Phosphate + Thiamin monophosphate | cytosol | 3.6.1.15 | PF0501 | -
ATP:thiamin-phosphate phosphotransferase | ATP + Thiamin monophosphate -> ADP + Thiamine diphosphate | cytosol | 2.7.4.16 | PF1877 | -
ADP:thiamin-diphosphate phosphotransferase | ADP + Thiamine diphosphate <-> AMP + Thiamin triphosphate | cytosol | 2.7.4.3 | PF1800 | -
thiamin monophosphate phosphohydrolase | H2O + Thiamin monophosphate <-> Phosphate + Thiamine | cytosol | 3.1.3.1, 3.1.3.2, 3.1.3.100 | PF1004 | -

Subsystem: "Vitamins Cofactor Biosynthesis"